Ascorbate and aldarate metabolism - Clostridioides difficile CD196
KEGG pathway cdc00053
Organism: Clostridioides difficile CD196 (Prokaryotes > Bacteria > Clostridia > Clostridioides)
The steps and any description are KEGG's general ones. This genome's genes are matched to them by orthology.
Class: Metabolism > Carbohydrate metabolism

Reactions
- UDP-glucose => UDP-glucuronate. UDP-glucose + H2O + 2 NAD+ <=> UDP-glucuronate + 2 NADH + 2 H+ (R00286, EC 1.1.1.22). Catalysed by UDPglucose 6-dehydrogenase: rkpK (CD196_2612).
- Ascorbate => L-Ascorbate 6-phosphate. Protein N(pi)-phospho-L-histidine + Ascorbate <=> Protein histidine + L-Ascorbate 6-phosphate (R07671, EC 2.7.1.194). Catalysed by ascorbate PTS system EIIB component: CD196_2393, CD196_3445; ascorbate PTS system EIIC component: tlpB (CD196_2392), CD196_3444.
- L-Ribulose 5-phosphate <=> D-Xylulose 5-phosphate (R05850, EC 5.1.3.4). Catalysed by L-ribulose-5-phosphate 4-epimerase: araD (CD196_2133), CD196_0046.
- D-Glucuronolactone <=> D-Glucarate. D-Glucuronolactone + NAD+ + 2 H2O <=> D-Glucarate + NADH + H+ (R02957, EC 1.2.1.3). Catalysed by aldehyde dehydrogenase (NAD+): aldH (CD196_2070).
- 2,5-Dioxopentanoate <=> 2-Oxoglutarate. 2,5-Dioxopentanoate + NADP+ + H2O <=> 2-Oxoglutarate + NADPH + H+ (R00264, EC 1.2.1.3). Catalysed by aldehyde dehydrogenase (NAD+): aldH.
- 5-Dehydro-4-deoxy-D-glucarate <=> 2-Hydroxy-3-oxopropanoate + Pyruvate. 5-Dehydro-4-deoxy-D-glucarate <=> Pyruvate + 2-Hydroxy-3-oxopropanoate (R02754, EC 4.1.2.20). Catalysed by 2-dehydro-3-deoxyglucarate aldolase: CD196_1881.
- 2-Hydroxy-3-oxopropanoate + Pyruvate <=> 2-Dehydro-3-deoxy-D-glucarate (R03277, EC 4.1.2.20). Catalysed by 2-dehydro-3-deoxyglucarate aldolase: CD196_1881.
